# Cardiolipin Biosynthesis CL(14:0/a-21:0/a-21:0/a-25:0) (SMP0202927, PW204620)

Organism: Homo sapiens
Category: Metabolite Pathway / Metabolic

## Description
Cardiolipin (CL) is an important component of the inner mitochondrial membrane where it constitutes about 20% of the total lipid composition. It is essential for the optimal function of numerous enzymes that are involved in mitochondrial energy metabolism (Wikipedia). Cardiolipin biosynthesis occurs mainly in the mitochondria, but there also exists an alternative synthesis route for CDP-diacylglycerol that takes place in the endoplasmic reticulum. This second route may supplement this pathway. All membrane-localized enzymes are coloured dark green in the image. First, dihydroxyacetone phosphate (or glycerone phosphate) from glycolysis is used by the cytosolic enzyme glycerol-3-phosphate dehydrogenase [NAD(+)] to synthesize sn-glycerol 3-phosphate. Second, the mitochondrial outer membrane enzyme glycerol-3-phosphate acyltransferase esterifies an acyl-group to the sn-1 position of sn-glycerol 3-phosphate to form 1-acyl-sn-glycerol 3-phosphate (lysophosphatidic acid or LPA). Third, the enzyme 1-acyl-sn-glycerol-3-phosphate acyltransferase converts LPA into phosphatidic acid (PA or 1,2-diacyl-sn-glycerol 3-phosphate) by esterifying an acyl-group to the sn-2 position of the glycerol backbone. PA is then transferred to the inner mitochondrial membrane to continue cardiolipin synthesis. Fourth, magnesium-dependent phosphatidate cytidylyltransferase catalyzes the conversion of PA into CDP-diacylglycerol. Fifth, CDP-diacylglycerol--glycerol-3-phosphate 3-phosphatidyltransferase synthesizes phosphatidylglycerophosphate (PGP). Sixth, phosphatidylglycerophosphatase and protein-tyrosine phosphatase dephosphorylates PGP to form phosphatidylglycerol (PG). Last, cardiolipin synthase catalyzes the synthesis of cardiolipin by transferring a phosphatidyl group from a second CDP-diacylglycerol to PG. It requires a divalent metal cation cofactor.

## Reactions among these elements
1. Dihydroxyacetone phosphate + NADH => Glycerol 3-phosphate + NAD; catalysed by Glycerol-3-phosphate dehydrogenase [NAD(+)], cytoplasmic (GPD1)
2. Tetradecanoyl-CoA  + Glycerol 3-phosphate => Coenzyme A + LysoPA(14:0/0:0); catalysed by Glycerol-3-phosphate acyltransferase (GPAM), glycerol-3-phosphate acyltransferase

## Proteins
Glycerol-3-phosphate dehydrogenase [NAD(+)], cytoplasmic (GPD1, P21695); 1-Acyl-sn-glycerol-3-phosphate acyltransferase epsilon (AGPAT5, Q9NUQ2); Phosphatidate cytidylyltransferase 2 (CDS2, O95674); CDP-diacylglycerol--glycerol-3-phosphate 3-phosphatidyltransferase, mitochondrial (PGS1, Q32NB8); Phosphatidylglycerophosphatase and protein-tyrosine phosphatase 1 (PTPMT1, Q8WUK0); Cardiolipin synthase (CRLS1, Q9UJA2); Glycerol-3-phosphate acyltransferase

## Genes in the diagram
GPAM

## Metabolites
Anteisoheneicosanoyl-CoA; CDP-DG(a-21:0/a-25:0); Coenzyme A; Cytidine monophosphate; Cytidine triphosphate; Dihydroxyacetone phosphate; Glycerol 3-phosphate; Hydrogen Ion; LysoPA(14:0/0:0); NAD; NADH; PG(16:0/16:0); Phosphate; Pyrophosphate; Tetradecanoyl-CoA ; Water

## References
PMID 16678169, PMID 21173190, PMID 22409430, PMID 16460752, PMID 24549054, PMID 7772607, PMID 14702039, PMID 17974005